ecModel (SysBioChalmers/EnzymeConstrained_humanModels): Fatty acid desaturation (odd-chain)
Organism: Homo sapiens
6 reactions and 2 genes.

1. (arm) (arm_HMR_2288)
   H+ + heptadecanoyl-CoA + NADPH + O2 => pmet_HMR_2288  (cytosol)
   Genes: SCD or SCD5

2. (No1) (HMR_2288No1)
   0.00079365 prot_O00767 [extracellular] + pmet_HMR_2288 [cytosol] => (10Z)-heptadecenoyl-CoA [cytosol] + 2 H2O [cytosol] + NADP+ [cytosol]
   Genes: SCD

3. (No2) (HMR_2288No2)
   0.00079365 prot_Q86SK9 [extracellular] + pmet_HMR_2288 [cytosol] => (10Z)-heptadecenoyl-CoA [cytosol] + 2 H2O [cytosol] + NADP+ [cytosol]
   Genes: SCD5

4. (arm) (arm_HMR_2289)
   H+ + heptadecanoyl-CoA + NADPH + O2 => pmet_HMR_2289  (cytosol)
   Genes: SCD or SCD5

5. (No1) (HMR_2289No1)
   0.00079365 prot_O00767 [extracellular] + pmet_HMR_2289 [cytosol] => 9-heptadecenoyl-CoA [cytosol] + 2 H2O [cytosol] + NADP+ [cytosol]
   Genes: SCD

6. (No2) (HMR_2289No2)
   0.00079365 prot_Q86SK9 [extracellular] + pmet_HMR_2289 [cytosol] => 9-heptadecenoyl-CoA [cytosol] + 2 H2O [cytosol] + NADP+ [cytosol]
   Genes: SCD5

Genes: SCD, SCD5